Transport, Outer Membrane Porin in an organism or community that the file does not name
Subsystem of GCF_964245125.1 (pascalaldo/bigg_models_data), a genome-scale metabolic model of an organism or community that the file does not name. It holds 26 reactions and 2 genes.
The model file names no subsystems; reactions are grouped by the subsystem or pathway that their identifiers have in BiGG, VMH, KEGG or MetaCyc, so a group may be only a fragment of its pathway.

reaction | equation | compartment | EC | gene rule | PMID
CO2 transport via diffusion (extracellular to periplasm) | CO2 [extracellular space] ⇌ CO2 [periplasm] | several | - | none (spontaneous) | -
Iron (II) transport via diffusion (extracellular to periplasm) | Fe2+ [extracellular space] ⇌ Fe2+ [periplasm] | several | - | CLOINNGCF_964245125_04880 | -
H2O transport via diffusion (extracellular to periplasm) | H2O [extracellular space] ⇌ H2O [periplasm] | several | - | none (spontaneous) | -
Methanol transport via diffusion (extracellular to periplasm) | Methanol [extracellular space] ⇌ Methanol [periplasm] | several | - | none (spontaneous) | -
Magnesium (Mg+2) transport via diffusion (extracellular to periplasm) | Magnesium [extracellular space] ⇌ Magnesium [periplasm] | several | - | CLOINNGCF_964245125_19770 | -
Ammonia transport via diffusion (extracellular to periplasm) | Ammonium [extracellular space] ⇌ Ammonium [periplasm] | several | - | none (spontaneous) | -
Oxygen transport via diffusion (extracellular to periplasm) | O2 [extracellular space] ⇌ O2 [periplasm] | several | - | none (spontaneous) | -
Boundary reactions, extracellular space, both ways: Adenine; 2-Aminoethylphosphonate; N-Acetyl-D-glucosamine(anhydrous)N-Acetylmuramic acid; Arsenite; Cadmium; Chloride; D-Fructose; D Galactosamine C6H13NO5; Beta D-Galactose; Hydrogen; Hypoxanthine; L-alanine-L-glutamate; 2(alpha-D-Mannosyl)-D-glycerate; D-Mannitol; L-Prolinylglycine; Putrescine; Selenate; Trehalose; Urea.

Genes: CLOINNGCF_964245125_04880, CLOINNGCF_964245125_19770